Starch and sucrose metabolism in an organism or community that the file does not name
Subsystem of SRR9220107.asm1 (Gibbons-Lab/2021_microbiome_course_data), a genome-scale metabolic model of an organism or community that the file does not name. It holds 14 reactions and 14 genes.
The model file names no subsystems; reactions are grouped by the subsystem or pathway that their identifiers have in BiGG, VMH, KEGG or MetaCyc, so a group may be only a fragment of its pathway.

1. 6PHBG_2
   Cellobiose 6 phosphate C12H21O14P + H2O -> D-Glucose 6-phosphate + D-Glucose + 2 H+  (cytosol)
   Genes: k141_48_42 or k141_54_55

2. Beta-fructofuranosidase
   H2O + Alpha,alpha'-Trehalose 6-phosphate <-> D-Fructose + D-Glucose 6-phosphate  (cytosol)
   Genes: k141_229_39

3. Maltose 6  phosphate glucosidase, EC 3.2.1.122
   H2O + Maltose 6'-phosphate <-> D-Glucose 6-phosphate + D-Glucose  (cytosol)
   Genes: k141_229_39 or k141_54_55

4. Beta-glucosidase, EC 3.2.1.21, 3.2.1.74
   Cellobiose + H2O <-> 2 D-Glucose  (cytosol)
   Genes: k141_170_7 or k141_57_24

5. Glycogen synthase  ADPGlc   4 units
   4 ADPglucose -> 4 ADP + Glycogen 4 units linear glucan + 4 H+  (cytosol)
   Genes: k141_152_88

6. 1 4 alpha glucan branching enzyme  glyg4n   bglyg4n
   Glycogen 4 units linear glucan -> Branching glycogen 4 units  (cytosol)
   Genes: k141_152_91

7. Glycogen phosphorylase  4 units
   Branching glycogen 4 units + 4 Phosphate -> 4 D-Glucose 1-phosphate  (cytosol)
   Genes: k141_152_87

8. Glycogen debranching enzyme  bglyg4n   glyg4n
   Branching glycogen 4 units -> Glycogen 4 units linear glucan  (cytosol)
   Genes: k141_152_90

9. Glycogen phosphorylase  4 units
   Glycogen 4 units linear glucan + 4 Phosphate -> 4 D-Glucose 1-phosphate  (cytosol)
   Genes: k141_152_87

10. Isoamylase
   Branching glycogen 4 units + H2O -> Maltotetraose  (cytosol)
   Genes: k141_152_90

11. Alpha glucosidase, EC 3.2.1.20
   H2O + Maltose -> 2 D-Glucose  (cytosol)
   Genes: k141_205_12 or k141_225_34

12. Maltose phosphorylase, EC 2.4.1.8
   Maltose + Phosphate -> Beta D Glucose 1 phosphate + D-Glucose  (cytosol)
   Genes: k141_249_62

13. PGMT_2
   Beta D Glucose 1 phosphate -> D-Glucose 6-phosphate  (cytosol)
   Genes: k141_249_63

14. MNXR86162
   Maltose + Phosphate -> H2O + Maltose 6'-phosphate  (cytosol)
   Genes: k141_128_39